Metabolism of other amino acids: Glutathione metabolism in an organism or community that the file does not name
Subsystem of iRJ1321_auto (svooss/iSO1949_N_oceanica-GEM), a genome-scale metabolic model of an organism or community that the file does not name. It holds 8 reactions and 12 genes.

reaction | equation | compartment | EC | gene rule | PMID
5-oxoprolinase (atp-hydrolysing) | 2 H2O + Adenosine 5-triphosphate + 5-Oxoproline => L-Glutamate + H+ + Adenosine 5-diphosphate + Orthophosphate | cytoplasm | 3.5.2.9 | Naga_100002g98 | -
glutamate---cysteine ligase | L-Glutamate + Adenosine 5-triphosphate + L-Cysteine => H+ + Adenosine 5-diphosphate + Orthophosphate + gamma-L-Glutamyl-L-cysteine | chloroplast | 6.3.2.2 | Naga_103405g1 or Naga_101017g1 or Naga_101376g2 | -
glutathione synthase | Adenosine 5-triphosphate + Glycine + gamma-L-Glutamyl-L-cysteine => H+ + Adenosine 5-diphosphate + Orthophosphate + Reduced Glutathione | chloroplast | 6.3.2.3 | Naga_100070g27 or Naga_100038g10 | -
glutathione-disulfide reductase | H+ + Reduced nicotinamide adenine dinucleotide phosphate + Oxidised Glutathione => NADP+ + 2 Reduced Glutathione | chloroplast | 1.8.1.7 | Naga_100338g3 or Naga_100042g7 | -
glutathione peroxidase | Hydrogen peroxide + 2 Reduced Glutathione <=> 2 H2O + Oxidised Glutathione | cytoplasm | 1.11.1.9 | Naga_100027g13 or Naga_100273g3 or Naga_100005g85 or Naga_100024g56 | -
glutathione-disulfide reductase | H+ + Reduced nicotinamide adenine dinucleotide phosphate + Oxidised Glutathione => NADP+ + 2 Reduced Glutathione | cytoplasm | 1.8.1.7 | Naga_100338g3 or Naga_100042g7 | -
glutathione peroxidase | Hydrogen peroxide + 2 Reduced Glutathione <=> 2 H2O + Oxidised Glutathione | mitochondrion | 1.11.1.9 | Naga_100027g13 or Naga_100273g3 or Naga_100005g85 or Naga_100024g56 | -
glutathione-disulfide reductase | H+ + Reduced nicotinamide adenine dinucleotide phosphate + Oxidised Glutathione => NADP+ + 2 Reduced Glutathione | mitochondrion | 1.8.1.7 | Naga_100338g3 or Naga_100042g7 | -